eciCHO3595_unblocked (LewisLabUCSD/iCHO3K): Phenylalanine metabolism
Organism: an organism or community that the file does not name
21 reactions and 32 genes.
The model file names no subsystems; reactions are grouped by the subsystem or pathway that their identifiers have in BiGG, VMH, KEGG or MetaCyc, so a group may be only a fragment of its pathway.

1. L-Tyrosine, Tetrahydrobiopterin:Oxygen Oxidoreductase (3-Hydroxylating) (HMR_6728)
   o2 + l-tyrosine + tetrahydrobiopterin => h2o + 3,4-dihydroxy-l-phenylalanine; L-Dopa + 6,7-dihydrobiopterin  (cytosol)
   Genes: G_100760127

2. L-Tyrosine:Oxygen Oxidoreductase (HMR_6729)
   hydrogen peroxide + l-tyrosine => h2o + 3,4-dihydroxy-l-phenylalanine; L-Dopa  (cytosol)
   Genes: G_100752294

3. L-Metanephrine:Oxygen Oxidoreductase (Deaminating) (Flavin-Containing) (HMR_6747)
   h2o + o2 + metanephrine => hydrogen peroxide + 3-methoxy-4-hydroxyphenylglycolaldehyde + methylamine  (cytosol)
   Genes: G_100759648 or G_100760815

4. Catechol O-Methyltransferase (HMR_6755)
   s-adenosyl-l-methionine + 3,4-dihydroxymandelate <=> H+ + s-adenosyl-l-homocysteine + 3-methoxy-4-hydroxymandelate  (cytosol)
   Genes: G_100770626 or G_100751123

5. Thyroxine 5'-Deiodinase (HMR_6826)
   NADP+ + 3,3-diiodo-l-thyronine + iodide <=> NADPH + triiodothyronine  (cytosol)
   Genes: G_100753739 or G_100774757 or G_100765192

6. L-Thyroxine Iodohydrolase (Reducing) (HMR_6854)
   NADP+ + iodide + triiodothyronine <=> NADPH + l-thyroxine  (cytosol)
   Genes: G_100753739 or G_100774757 or G_100765192

7. Thyroxine 5'-Deiodinase (HMR_6834)
   NADP+ + 3,3-diiodo-l-thyronine + iodide <=> NADPH + reverse-triiodthyronine  (cytosol)
   Genes: G_100774757 or G_100765192

8. HMR 6838 (HMR_6838)
   3'-phosphoadenosine 5'-phosphosulfate; (2r,3s,4r,5r)-5-(6-amino-9h-purin-9-yl)-4-hydroxy-2-({[(sulfonatooxy)phosphinato]oxy}methyl)oxolan-3-yl phosphate + reverse-triiodthyronine => H+ + adenosine 3',5'-bismonophosphate + triiodothyronine sulfate  (cytosol)
   Genes: G_100764411 or G_100759668 or G_100753375

9. Steryl-Sulfatase - Reverse-triiodthyronine (HMR_6839)
   h2o + triiodothyronine sulfate => H+ + sulfate + reverse-triiodthyronine  (cytosol)
   Genes: G_113838854

10. HMR 6844 (HMR_6844)
   3'-phosphoadenosine 5'-phosphosulfate; (2r,3s,4r,5r)-5-(6-amino-9h-purin-9-yl)-4-hydroxy-2-({[(sulfonatooxy)phosphinato]oxy}methyl)oxolan-3-yl phosphate + 3,5-diiodo-l-thyronine => H+ + adenosine 3',5'-bismonophosphate + 3,5-diiodo-l-thyronine 4-o-sulfate  (cytosol)
   Genes: G_100764411 or G_100759668 or G_100753375

11. HMR 6850 (HMR_6850)
   3'-phosphoadenosine 5'-phosphosulfate; (2r,3s,4r,5r)-5-(6-amino-9h-purin-9-yl)-4-hydroxy-2-({[(sulfonatooxy)phosphinato]oxy}methyl)oxolan-3-yl phosphate + 3'-monoiodo-l-thyronine => H+ + adenosine 3',5'-bismonophosphate + 3'-monoiodo-l-thyronine 4'-o-sulfate  (cytosol)
   Genes: G_100764411 or G_100759668 or G_100753375

12. L-Tyrosine, L-Dopa:Oxygen Oxidoreductase (HMR_6874)
   o2 + l-tyrosine => h2o + l-dopaquinone  (cytosol)
   Genes: G_100752294

13. L-Phenylalanine:Oxygen Oxidoreductase (Decarboxylating) (HMR_7628)
   o2 + l-phenylalanine => h2o + co2 + 2-phenylacetamide  (cytosol)

14. 2-Phenylacetamide Amidohydrolase (HMR_7756)
   h2o + 2-phenylacetamide => ammonium + phenylacetic acid  (cytosol)
   Genes: G_100771171

15. Phenylacetyl-CoA:L-glutamine alpha-N-phenylacetyltransferase (PHACCOAGLNAC), EC 2.3.1.14
   l-glutamine + phenylacetyl-coa => CoA + alpha-n-phenylacetyl-l-glutamine  (cytosol)
   Genes: G_100774725

16. L-Phenylalanine oxidase (PHEOX), EC 1.4.3.2
   h2o + o2 + l-phenylalanine => ammonium + hydrogen peroxide + phenylpyruvate  (cytosol)
   Genes: G_100753207 or G_100773063

17. Phenylpyruvate:oxygen oxidoreductase (hydroxylating,decarboxylating) (PPOR), EC 1.13.11.27
   o2 + phenylpyruvate => co2 + 2-hydroxyphenylacetate  (cytosol)
   Genes: G_100768220 or G_100752686

18. phenylalanine transaminase (m) (PHETA1m), EC 2.6.1.1, 2.6.1.5, 2.6.1.57
   2-oxoglutarate + l-phenylalanine <=> l-glutamate(1-) + phenylpyruvate  (mitochondrion)
   Genes: G_100754678 or G_100762838

19. L-Phenylalanine carboxy-lyase (PHYCBOXL), EC 4.1.1.28, 4.1.1.53
   H+ + l-phenylalanine => co2 + phenethylamine  (cytosol)
   Genes: G_100761742

20. Phenethylamine oxidase (PEAMNO), EC 1.4.3.21, 1.4.3.22, 1.4.3.4
   h2o + o2 + phenethylamine => ammonium + hydrogen peroxide + phenylacetaldehyde  (cytosol)
   Genes: G_100762635 or G_100760815 or G_100763954 or G_100759648 or G_100762635 or G_100771382 or G_100762926

21. aldehyde dehydrogenase (phenylacetaldehyde, NADP) (ALDD19x_P), EC 1.2.1.19, 1.2.1.5
   h2o + NADP+ + phenylacetaldehyde => 2 H+ + NADPH + phenylacetic acid  (cytosol)
   Genes: G_100768227 or G_100755596 or G_100757658 or G_100757371 or G_100763332 or G_100756470

Genes: G_100768227, G_100755596, G_100757658, G_100757371, G_100763332, G_100756470, G_100760127, G_100752294, G_100759648, G_100760815, G_100770626, G_100751123, G_100753739, G_100774757, G_100765192, G_100764411, G_100759668, G_100753375, G_113838854, G_100771171, G_100762635, G_100763954, G_100771382, G_100762926, G_100774725, G_100753207, G_100773063, G_100754678, G_100762838, G_100761742, G_100768220, G_100752686